adenosine deoxyribonucleotides de novo biosynthesis in an organism or community that the file does not name
Subsystem of agita_genomic (mishakula-group/Dechloromonas_agitata_GSM), a genome-scale metabolic model of an organism or community that the file does not name. It holds 17 reactions and 3 genes.

- ATP-c0 + 2'-Deoxy-5-hydroxymethylcytidine-5'-diphosphate ⇌ ADP-c0 + 2'-Deoxy-5-hydroxymethylcytidine-5'-triphosphate in the cytosol. ATP:2'-deoxy-5-hydroxymethylcytidine-5'-diphosphate phosphotransferase (EC 2.7.4.6), encoded by NZ_KI912532_1_2132336_2132755.
- ATP-c0 + UDP-c0 ⇌ ADP-c0 + UTP-c0 in the cytosol. ATP:UDP phosphotransferase (EC 2.7.4.6), encoded by NZ_KI912532_1_2132336_2132755.
- ATP-c0 + GDP-c0 ⇌ ADP-c0 + GTP-c0 in the cytosol. ATP:GDP phosphotransferase (EC 2.7.4.6), encoded by NZ_KI912532_1_2132336_2132755.
- ATP-c0 + NDP ⇌ ADP-c0 + NTP in the cytosol. ATP:nucleoside-diphosphate phosphotransferase (EC 2.7.4.6), encoded by NZ_KI912532_1_2132336_2132755.
- ATP-c0 + CDP-c0 ⇌ ADP-c0 + CTP-c0 in the cytosol. ATP:CDP phosphotransferase (EC 2.7.4.6), encoded by NZ_KI912532_1_2132336_2132755.
- ATP-c0 + IDP-c0 ⇌ ADP-c0 + ITP-c0 in the cytosol. ATP:IDP phosphotransferase (EC 2.7.4.6), encoded by NZ_KI912532_1_2132336_2132755.
- ATP-c0 + dADP-c0 ⇌ ADP-c0 + dATP-c0 in the cytosol. ATP:dADP phosphotransferase (EC 2.7.4.6), encoded by NZ_KI912532_1_2132336_2132755.
- ATP-c0 + dGDP-c0 ⇌ ADP-c0 + dGTP-c0 in the cytosol. ATP:dGDP phosphotransferase (EC 2.7.4.6), encoded by NZ_KI912532_1_2132336_2132755.
- ATP-c0 + dTDP-c0 ⇌ ADP-c0 + TTP-c0 in the cytosol. ATP:dTDP phosphotransferase (EC 2.7.4.6), encoded by NZ_KI912532_1_2132336_2132755.
- ATP-c0 + dCDP-c0 ⇌ ADP-c0 + dCTP-c0 in the cytosol. ATP:dCDP phosphotransferase (EC 2.7.4.6), encoded by NZ_KI912532_1_2132336_2132755.
- ATP-c0 + dUDP-c0 ⇌ ADP-c0 + dUTP-c0 in the cytosol. ATP:dUDP phosphotransferase (EC 2.7.4.6), encoded by NZ_KI912532_1_2132336_2132755.
- ATP-c0 + dIDP-c0 ⇌ ADP-c0 + dITP-c0 in the cytosol. ATP:dIDP phosphotransferase (EC 2.7.4.6), encoded by NZ_KI912532_1_2132336_2132755.
- ADP-c0 + trdrd-c0 → H2O-c0 + dADP-c0 + trdox-c0 in the cytosol. 2'-Deoxyadenosine 5'-diphosphate:oxidized-thioredoxin 2'-oxidoreductase (EC 1.17.4.1), encoded by NZ_KI912532_1_3023472_3026126 and NZ_KI912532_1_3027192_3028181.
- H2O-c0 + trdox-c0 + 2'-Deoxyribonucleoside diphosphate ⇌ trdrd-c0 + Ribonucleoside diphosphate in the cytosol. 2'-Deoxyribonucleoside diphosphate:oxidized-thioredoxin 2'-oxidoreductase (EC 1.17.4.1), encoded by NZ_KI912532_1_3023472_3026126 and NZ_KI912532_1_3027192_3028181.
- GDP-c0 + trdrd-c0 → H2O-c0 + dGDP-c0 + trdox-c0 in the cytosol. 2'-Deoxyguanosine 5'-diphosphate:oxidized-thioredoxin 2'-oxidoreductase (EC 1.17.4.1), encoded by NZ_KI912532_1_3023472_3026126 and NZ_KI912532_1_3027192_3028181.
- UDP-c0 + trdrd-c0 → H2O-c0 + dUDP-c0 + trdox-c0 in the cytosol. 2'-Deoxyuridine 5'-diphosphate:oxidized-thioredoxin 2'-oxidoreductase (EC 1.17.4.1), encoded by NZ_KI912532_1_3023472_3026126 and NZ_KI912532_1_3027192_3028181.
- CDP-c0 + trdrd-c0 → H2O-c0 + dCDP-c0 + trdox-c0 in the cytosol. 2'-Deoxycytidine diphosphate:oxidized-thioredoxin 2'-oxidoreductase (EC 1.17.4.1), encoded by NZ_KI912532_1_3023472_3026126 and NZ_KI912532_1_3027192_3028181.